Glycine, serine and threonine metabolism in an organism or community that the file does not name
Subsystem of SRR9220141.asm1 (Gibbons-Lab/2021_microbiome_course_data), a genome-scale metabolic model of an organism or community that the file does not name. It holds 7 reactions and 9 genes.
The model file names no subsystems; reactions are grouped by the subsystem or pathway that their identifiers have in BiGG, VMH, KEGG or MetaCyc, so a group may be only a fragment of its pathway.

1. ALAS
   Glycine + H+ + Succinyl-CoA <=> 5-Amino-4-oxopentanoate + CO2 + Coenzyme A  (cytosol)

2. CHOLD3
   Choline + Nicotinamide adenine dinucleotide phosphate => Betaine aldehyde + H+ + Nicotinamide adenine dinucleotide phosphate - reduced  (cytosol)
   Genes: k141_103_11

3. Betaine-aldehyde dehydrogenase (BETALDHx), EC 1.2.1.8
   Betaine aldehyde + H2O + Nicotinamide adenine dinucleotide => Glycine betaine + 2 H+ + Nicotinamide adenine dinucleotide - reduced  (cytosol)
   Genes: k141_163_20

4. L-cysteine (CYS), EC 4.2.1.22, 4.4.1.1
   Hydrogen sulfide + L-Serine <=> L-Cysteine + H2O  (cytosol)
   Genes: k141_120_4

5. Glycine-cleavage complex (GCCa), EC 1.4.4.2
   Glycine + H+ + Lipoylprotein S2X => S Aminomethyldihydrolipoylprotein CH6NS2X + CO2  (cytosol)
   Genes: k141_148_4 or (k141_148_4 and k141_166_53)

6. 2-Oxobutanoate dehydrogenase, cytosolic (OBDHc)
   2-Oxobutanoate + Coenzyme A + Nicotinamide adenine dinucleotide => CO2 + Nicotinamide adenine dinucleotide - reduced + Propanoyl-CoA  (cytosol)
   Genes: (k141_166_54 and k141_166_55 and k141_166_56) or (k141_166_53 and k141_166_54 and k141_166_55 and k141_166_56)

7. Serine racemase (SERR), EC 5.1.1.10, 5.1.1.18
   L-Serine <=> D-Serine  (cytosol)
   Genes: k141_71_59